De Novo Triacylglycerol Biosynthesis TG(20:0/22:0/18:1(11Z)) (SMP0018980, PW019855)

Organism: Homo sapiens
Category: Metabolite Pathway / Metabolic

Summary:
A triglyceride (TG, triacylglycerol, TAG, or triacylglyceride) is an ester derived from glycerol and three fatty acids. Triglycerides are the main constituents of body fat in humans and other animals, as well as vegetable fat. They are also present in the blood to enable the bidirectional transference of adipose fat and blood glucose from the liver, and are a major component of human skin oils. (Wikipedia) De novo biosynthesis of triglycerides is also known as the phosphatidic acid pathway, and it is mainly associated with the liver and adipose tissue. All membrane-localized enzymes are coloured dark green in the image. First, dihydroxyacetone phosphate (or glycerone phosphate) from glycolysis is used by the cytosolic enzyme glycerol-3-phosphate dehydrogenase [NAD(+)] to synthesize sn-glycerol 3-phosphate. Second, the mitochondrial outer membrane enzyme glycerol-3-phosphate acyltransferase esterifies an acyl-group to the sn-1 position of sn-glycerol 3-phosphate to form 1-acyl-sn-glycerol 3-phosphate (lysophosphatidic acid or LPA). The next three steps are localized to the endoplasmic reticulum membrane. The enzyme 1-acyl-sn-glycerol-3-phosphate acyltransferase converts LPA into phosphatidic acid (1,2-diacyl-sn-glycerol 3-phosphate) by esterifying an acyl-group to the sn-2 position of the glycerol backbone. Next, magnesium-dependent phosphatidate phosphatase catalyzes the conversion of phosphatidic acid into diacylglycerol. Last, the enzyme diacylglycerol O-acyltransferase synthesizes triacylglycerol from diacylglycerol and a fatty acyl-CoA.

Reactions and transport:
1. NADH + Dihydroxyacetone phosphate + Hydrogen Ion => NAD + Glycerol 3-phosphate; catalysed by Glycerol-3-phosphate dehydrogenase [NAD(+)], cytoplasmic (GPD1)
2. Eicosanoyl-CoA + Glycerol 3-phosphate => Coenzyme A + LPA(20:0/0:0); catalysed by Glycerol-3-phosphate acyltransferase 1, mitochondrial (GPAM)
3. LPA(20:0/0:0) + Docosanoyl-CoA => Coenzyme A + PA(20:0/22:0); catalysed by 1-acyl-sn-glycerol-3-phosphate acyltransferase alpha (AGPAT1)
4. Water + PA(20:0/22:0) => Phosphate + DG(20:0/22:0/0:0); catalysed by Phosphatidate phosphatase LPIN1 (LPIN1)
5. DG(20:0/22:0/0:0) + cis-Vaccenoyl-CoA => Coenzyme A + TG(20:0/22:0/18:1(11Z)); catalysed by Diacylglycerol O-acyltransferase 1 (DGAT1)

Linked pathways:
Glycolysis via Dihydroxyacetone phosphate

Proteins:
Glycerol-3-phosphate acyltransferase 1, mitochondrial (GPAM, Q9HCL2); Glycerol-3-phosphate dehydrogenase [NAD(+)], cytoplasmic (GPD1, P21695); 1-acyl-sn-glycerol-3-phosphate acyltransferase alpha (AGPAT1, Q99943); Diacylglycerol O-acyltransferase 1 (DGAT1, O75907); Phosphatidate phosphatase LPIN1 (LPIN1, Q14693)

Metabolites:
Coenzyme A; DG(20:0/22:0/0:0); Dihydroxyacetone phosphate; Docosanoyl-CoA; Eicosanoyl-CoA; Glycerol 3-phosphate; Hydrogen Ion; LPA(20:0/0:0); NAD; NADH; PA(20:0/22:0); Phosphate; TG(20:0/22:0/18:1(11Z)); Water; cis-Vaccenoyl-CoA

References:
PMID 18238778, PMID 21873652, PMID 16214399, PMID 8944226, PMID 24549054, PMID 7772607, PMID 14702039, PMID 17974005